Pathway: Aminoacyl-tRNA biosynthesis - Enterococcus faecium Aus0004
KEGG pathway efc00970
Organism: Enterococcus faecium Aus0004 (Prokaryotes > Bacteria > Bacilli > Enterococcus)
Derived from the reference map by orthology, which does not show that the pathway is active here.
Class: Genetic Information Processing > Translation

## Reactions
L-Tyrosine => L-Tyrosyl-tRNA(Tyr). ATP + L-Tyrosine + tRNA(Tyr) <=> AMP + Diphosphate + L-Tyrosyl-tRNA(Tyr) (R02918, EC 6.1.1.1). Catalysed by tyrosyl-tRNA synthetase: tyrS1 (EFAU004_00401).
L-Alanine => L-Alanyl-tRNA. ATP + L-Alanine + tRNA(Ala) <=> AMP + Diphosphate + L-Alanyl-tRNA (R03038, EC 6.1.1.7). Catalysed by alanyl-tRNA synthetase: alaS (EFAU004_00982).
L-Arginine => L-Arginyl-tRNA(Arg). ATP + L-Arginine + tRNA(Arg) <=> AMP + Diphosphate + L-Arginyl-tRNA(Arg) (R03646, EC 6.1.1.19). Catalysed by arginyl-tRNA synthetase: argS (EFAU004_01733).
L-Asparagine => L-Asparaginyl-tRNA(Asn). ATP + L-Asparagine + tRNA(Asn) <=> AMP + Diphosphate + L-Asparaginyl-tRNA(Asn) (R03648, EC 6.1.1.22). Catalysed by asparaginyl-tRNA synthetase: asnS (EFAU004_01925).
L-Asparaginyl-tRNA(Asn) => L-Aspartyl-tRNA(Asn). L-Asparaginyl-tRNA(Asn) + L-Glutamate + Orthophosphate + ADP <=> L-Aspartyl-tRNA(Asn) + L-Glutamine + ATP + H2O (R04212, EC 6.3.5.6). Catalysed by aspartyl-tRNA(Asn)/glutamyl-tRNA(Gln) amidotransferase subunit A: gatA (EFAU004_01653); aspartyl-tRNA(Asn)/glutamyl-tRNA(Gln) amidotransferase subunit B: gatB (EFAU004_01652); aspartyl-tRNA(Asn)/glutamyl-tRNA(Gln) amidotransferase subunit C: gatC (EFAU004_01654).
L-Cysteine => L-Cysteinyl-tRNA(Cys). ATP + L-Cysteine + tRNA(Cys) <=> AMP + Diphosphate + L-Cysteinyl-tRNA(Cys) (R03650, EC 6.1.1.16). Catalysed by cysteinyl-tRNA synthetase: cysS (EFAU004_02655).
L-Glutamate => L-Glutamyl-tRNA(Gln). ATP + L-Glutamate + tRNA(Gln) <=> AMP + Diphosphate + L-Glutamyl-tRNA(Gln) (R03651, EC 6.1.1.24). Catalysed by nondiscriminating glutamyl-tRNA synthetase: gltX (EFAU004_02657).
Glutaminyl-tRNA => L-Glutamyl-tRNA(Gln). Glutaminyl-tRNA + L-Glutamate + Orthophosphate + ADP <=> L-Glutamyl-tRNA(Gln) + L-Glutamine + ATP + H2O (R03905, EC 6.3.5.7). Catalysed by aspartyl-tRNA(Asn)/glutamyl-tRNA(Gln) amidotransferase subunit A: gatA; aspartyl-tRNA(Asn)/glutamyl-tRNA(Gln) amidotransferase subunit B: gatB; aspartyl-tRNA(Asn)/glutamyl-tRNA(Gln) amidotransferase subunit C: gatC.
Glycine => Glycyl-tRNA(Gly). ATP + Glycine + tRNA(Gly) <=> AMP + Diphosphate + Glycyl-tRNA(Gly) (R03654, EC 6.1.1.14). Catalysed by glycyl-tRNA synthetase alpha chain: glyQ (EFAU004_01989); glycyl-tRNA synthetase beta chain: glyS (EFAU004_01988).
L-Histidine => L-Histidyl-tRNA(His). ATP + L-Histidine + tRNA(His) <=> AMP + Diphosphate + L-Histidyl-tRNA(His) (R03655, EC 6.1.1.21). Catalysed by histidyl-tRNA synthetase: hisS (EFAU004_02496).
L-Isoleucine => L-Isoleucyl-tRNA(Ile). ATP + L-Isoleucine + tRNA(Ile) <=> AMP + Diphosphate + L-Isoleucyl-tRNA(Ile) (R03656, EC 6.1.1.5). Catalysed by isoleucyl-tRNA synthetase: ileS (EFAU004_00776).
L-Leucine => L-Leucyl-tRNA. ATP + L-Leucine + tRNA(Leu) <=> AMP + Diphosphate + L-Leucyl-tRNA (R03657, EC 6.1.1.4). Catalysed by leucyl-tRNA synthetase: leuS (EFAU004_02583).
L-Lysine => L-Lysyl-tRNA. ATP + L-Lysine + tRNA(Lys) <=> AMP + Diphosphate + L-Lysyl-tRNA (R03658, EC 6.1.1.6). Catalysed by lysyl-tRNA synthetase, class II: lysS (EFAU004_02596).
L-Methionine => L-Methionyl-tRNA. ATP + L-Methionine + tRNA(Met) <=> AMP + Diphosphate + L-Methionyl-tRNA (R03659, EC 6.1.1.10). Catalysed by methionyl-tRNA synthetase: metG (EFAU004_02273).
L-Methionyl-tRNA + 10-Formyltetrahydrofolate <=> Tetrahydrofolate + N-Formylmethionyl-tRNA (R03940, EC 2.1.2.9). Catalysed by methionyl-tRNA formyltransferase: fmt (EFAU004_02621).
L-Phenylalanine => L-Phenylalanyl-tRNA(Phe). ATP + L-Phenylalanine + tRNA(Phe) <=> AMP + Diphosphate + L-Phenylalanyl-tRNA(Phe) (R03660, EC 6.1.1.20). Catalysed by phenylalanyl-tRNA synthetase alpha chain: pheS (EFAU004_01039); phenylalanyl-tRNA synthetase beta chain: pheT (EFAU004_01038).
L-Proline => L-Prolyl-tRNA(Pro). ATP + L-Proline + tRNA(Pro) <=> AMP + Diphosphate + L-Prolyl-tRNA(Pro) (R03661, EC 6.1.1.15). Catalysed by prolyl-tRNA synthetase: proS (EFAU004_01721).
L-Serine => L-Seryl-tRNA(Ser). ATP + L-Serine + tRNA(Ser) <=> AMP + Diphosphate + L-Seryl-tRNA(Ser) (R03662, EC 6.1.1.11). Catalysed by seryl-tRNA synthetase: serS2 (EFAU004_02854).
L-Threonine => L-Threonyl-tRNA(Thr). ATP + L-Threonine + tRNA(Thr) <=> AMP + Diphosphate + L-Threonyl-tRNA(Thr) (R03663, EC 6.1.1.3). Catalysed by threonyl-tRNA synthetase: thrS (EFAU004_01301).
L-Tryptophan => L-Tryptophanyl-tRNA(Trp). ATP + L-Tryptophan + tRNA(Trp) <=> AMP + Diphosphate + L-Tryptophanyl-tRNA(Trp) (R03664, EC 6.1.1.2). Catalysed by tryptophanyl-tRNA synthetase: trpS (EFAU004_01037).
L-Valine => L-Valyl-tRNA(Val). ATP + L-Valine + tRNA(Val) <=> AMP + Diphosphate + L-Valyl-tRNA(Val) (R03665, EC 6.1.1.9). Catalysed by valyl-tRNA synthetase: valS (EFAU004_02203).
L-Aspartate => L-Aspartyl-tRNA(Asp). tRNA(Asp) + L-Aspartate + ATP <=> L-Aspartyl-tRNA(Asp) + Diphosphate + AMP (R05577, EC 6.1.1.12). Catalysed by aspartyl-tRNA synthetase: aspS (EFAU004_02495).
L-Glutamate => L-Glutamyl-tRNA(Glu). tRNA(Glu) + L-Glutamate + ATP <=> L-Glutamyl-tRNA(Glu) + Diphosphate + AMP (R05578, EC 6.1.1.24). Catalysed by nondiscriminating glutamyl-tRNA synthetase: gltX.
L-Serine => L-Seryl-tRNA(Sec). ATP + L-Serine + tRNA(Sec) <=> AMP + Diphosphate + L-Seryl-tRNA(Sec) (R08218, EC 6.1.1.11). Catalysed by seryl-tRNA synthetase: serS2.

## Other genes on the map
EFAU004_03137: tRNA-Arg [K14219]
EFAU004_03147: tRNA-Arg [K14219]
EFAU004_02887: tRNA-Arg [K14219]
EFAU004_02892: tRNA-Arg [K14219]
EFAU004_03037: tRNA-Arg [K14219]
EFAU004_02987: tRNA-Asn [K14220]
EFAU004_03057: tRNA-Asn [K14220]
EFAU004_03047: tRNA-Asn [K14220]
EFAU004_02967: tRNA-Asp [K14221]
EFAU004_02937: tRNA-Cys [K14222]
EFAU004_02922: tRNA-Gln [K14223]
EFAU004_03027: tRNA-Gln [K14223]
EFAU004_02942: tRNA-Gln [K14223]
EFAU004_02902: tRNA-Gln [K14223]
EFAU004_02977: tRNA-Glu [K14224]
EFAU004_03107: tRNA-Glu [K14224]
EFAU004_03042: tRNA-Gly [K14225]
EFAU004_03157: tRNA-Gly [K14225]
EFAU004_02927: tRNA-His [K14226]
EFAU004_02947: tRNA-His [K14226]
EFAU004_03117: tRNA-Ile [K14227]
EFAU004_03167: tRNA-Leu [K14228]
EFAU004_03152: tRNA-Leu [K14228]
EFAU004_02907: tRNA-Ser [K14228]
EFAU004_02912: tRNA-Leu [K14228]
EFAU004_02917: tRNA-Leu [K14228]
EFAU004_02932: tRNA-Leu [K14228]
EFAU004_03087: tRNA-Lys [K14229]
EFAU004_03172: tRNA-Lys [K14229]
EFAU004_02897: tRNA-Met [K14230]
EFAU004_03082: tRNA-Met [K14230]
EFAU004_03007: tRNA-Met [K14230]
EFAU004_03022: tRNA-Met [K14230]
EFAU004_03012: tRNA-Met [K14230]
EFAU004_02962: tRNA-Phe [K14231]
EFAU004_03142: tRNA-Pro [K14232]
EFAU004_03017: tRNA-Ser [K14233]
EFAU004_02982: tRNA-Ser [K14233]
EFAU004_03112: tRNA-Ser [K14233]
EFAU004_03077: tRNA-Thr [K14234]
EFAU004_03052: tRNA-Thr [K14234]
EFAU004_03162: tRNA-Thr [K14234]
EFAU004_02952: tRNA-Trp [K14235]
EFAU004_02957: tRNA-Tyr [K14236]
EFAU004_03032: tRNA-Tyr [K14236]
EFAU004_02972: tRNA-Val [K14237]
EFAU004_03177: tRNA-Val [K14237]
